One subsystem of bin.2 (chinnyy/Gapseq_sponge_MAGs), a genome-scale metabolic model of an organism or community that the file does not name: 7 reactions and 3 genes.
The model file names no subsystems; reactions are grouped by the subsystem or pathway that their identifiers have in BiGG, VMH, KEGG or MetaCyc, so a group may be only a fragment of its pathway.

1. pyruvate:NAD+ 2-oxidoreductase (CoA-acetylating), EC 1.8.1.4, 1.6.4.3
   Pyruvate + NAD + CoA -> CO2 + NADH + Acetyl-CoA  (cytosol)
   Genes: contig_16_1815521_1816879
   KEGG R00209; MetaNetX MNXR102425

2. glycine synthase, EC 1.8.1.4, 1.6.4.3
   NAD + Glycine + Tetrahydrofolate -> CO2 + NADH + NH3 + 5-10-Methylenetetrahydrofolate  (cytosol)
   Genes: contig_16_1815521_1816879
   KEGG R01221; MetaNetX MNXR100330

3. Dihydrolipoamide:NAD+ oxidoreductase, EC 1.8.1.4, 1.6.4.3
   NAD + Dihydrolipoamide <-> H+ + NADH + Lipoamide  (cytosol)
   Genes: contig_16_1815521_1816879
   KEGG R01698; MetaNetX MNXR100066

4. 2-oxoadipate dehydrogenase complex, EC 1.2.4.2
   H+ + NAD + CoA + 2-Oxoadipate -> CO2 + NADH + Glutaryl-CoA  (cytosol)
   Genes: contig_16_428853_430862 or contig_16_1815521_1816879 or contig_16_402854_403759
   KEGG R01933; MetaNetX MNXR94818

5. dihydrolipoylprotein:NAD+ oxidoreductase, EC 1.8.1.4, 1.6.4.3
   NAD + Dihydrolipolprotein <-> H+ + NADH + Lipoylprotein  (cytosol)
   Genes: contig_16_1815521_1816879
   KEGG R03815; MetaNetX MNXR100069

6. 2-Oxoglutarate dehydrogenase complex, EC 1.2.4.2
   NAD + 2-Oxoglutarate + CoA -> CO2 + NADH + Succinyl-CoA  (cytosol)
   Genes: contig_16_428853_430862 or contig_16_1815521_1816879 or contig_16_402854_403759
   KEGG R08549; MetaNetX MNXR95655

7. enzyme N6-(dihydrolipoyl)lysine:NAD+ oxidoreductase, EC 1.8.1.4, 1.6.4.3
   NAD + Dihydrolipoamide-E <-> H+ + NADH + Enzyme N6-(lipoyl)lysine  (cytosol)
   Genes: contig_16_1815521_1816879

Genes: contig_16_1815521_1816879, contig_16_428853_430862, contig_16_402854_403759

Subsystem: glycine biosynthesis II